AGORA2 Cronobacter sakazakii E764: Squalene and cholesterol synthesis
Organism: Cronobacter sakazakii E764
4 reactions and 6 genes.

1. Diphosphomevalonate Decarboxylase, Cytosol
   (R)-5-Diphosphomevalonate + ATP => ADP + Carbon dioxide + Isopentenyl diphosphate + hydrogenphosphate  (cytosol)
   Genes: hemE [WP_038878834.1]
   MetaNetX MNXR68753

2. Isopentenyl-Diphosphate D-Isomerase, EC 5.3.3.2
   Isopentenyl diphosphate <=> Dimethylallyl diphosphate  (cytosol)
   Genes: UOK_RS0102205
   Rhea 23287; KEGG R01123; MetaNetX MNXR100796

3. (2E,6E)-farnesyl-diphosphate diphosphate-lyase(alpha-farnesene-forming)
   Farnesyl diphosphate <=> alpha-Farnesene + Diphosphate  (cytosol)
   Genes: UOK_RS0110795 or WP_007700103.1

4. Mevalonate Kinase (ATP) Cytosol
   ATP + (R)-mevalonate => (R)-5-phosphonatomevalonate(3-) + ADP + proton  (cytosol)
   Genes: UOK_RS0107765 or WP_032989152.1
   MetaNetX MNXR3507